S. cerevisiae genome-scale model (bheavner/yeast_models): Glycoprotein metabolism
Organism: Saccharomyces cerevisiae
15 reactions.

1. Dolichol kinase (SEC59), EC 2.7.1.108
   CTP + dolichol -> CDP + dolichyl phosphate  (cytoplasm)

2. Dolichol-phosphate mannosyltransferase (DPM1), EC 2.4.1.83
   dolichyl phosphate + GDP-mannose -> dolichyl phosphate D-mannose + GDP  (cytoplasm)

3. Dolichyl-phosphate-mannose--protein mannosyltransferase 2 (PMT2), EC 2.4.1.109
   dolichyl phosphate D-mannose -> dolichyl phosphate + mannan  (cytoplasm)

4. Dolichyl-phosphate-mannose--protein mannosyltransferase 5 (PMT5), EC 2.4.1.109
   dolichyl phosphate D-mannose -> dolichyl phosphate + mannan  (cytoplasm)

5. Dolichyl-phosphate-mannose--protein mannosyltransferase 1 (PMT1), EC 2.4.1.109
   dolichyl phosphate D-mannose -> dolichyl phosphate + mannan  (cytoplasm)

6. Dolichyl-phosphate-mannose--protein mannosyltransferase 6 (PMT6), EC 2.4.1.109
   dolichyl phosphate D-mannose -> dolichyl phosphate + mannan  (cytoplasm)

7. Dolichyl-phosphate-mannose--protein mannosyltransferase 4 (PMT4), EC 2.4.1.109
   dolichyl phosphate D-mannose -> dolichyl phosphate + mannan  (cytoplasm)

8. Dolichyl-phosphate-mannose--protein mannosyltransferase 3 (PMT3), EC 2.4.1.109
   dolichyl phosphate D-mannose -> dolichyl phosphate + mannan  (cytoplasm)

9. Probable mannosyltransferase KTR4 (KTR4), EC 2.4.1.131
   beta-D-mannosyldiacetylchitobiosyldiphosphodolichol + 2 GDP-mannose -> alpha-D-mannosyl-beta-D-mannosyl-diacetylchitobiosyldiphosphodolichol + 2 GDP  (cytoplasm)

10. Probable mannosyltransferase KTR3 (KTR3), EC 2.4.1.131
   beta-D-mannosyldiacetylchitobiosyldiphosphodolichol + 2 GDP-mannose -> alpha-D-mannosyl-beta-D-mannosyl-diacetylchitobiosyldiphosphodolichol + 2 GDP  (cytoplasm)

11. Glycolipid 2-alpha-mannosyltransferase (KRE2), EC 2.4.1.131
   beta-D-mannosyldiacetylchitobiosyldiphosphodolichol + 2 GDP-mannose -> alpha-D-mannosyl-beta-D-mannosyl-diacetylchitobiosyldiphosphodolichol + 2 GDP  (cytoplasm)

12. Probable mannosyltransferase YUR1 (YUR1), EC 2.4.1.131
   beta-D-mannosyldiacetylchitobiosyldiphosphodolichol + 2 GDP-mannose -> alpha-D-mannosyl-beta-D-mannosyl-diacetylchitobiosyldiphosphodolichol + 2 GDP  (cytoplasm)

13. Probable mannosyltransferase KTR2 (KTR2), EC 2.4.1.131
   beta-D-mannosyldiacetylchitobiosyldiphosphodolichol + 2 GDP-mannose -> alpha-D-mannosyl-beta-D-mannosyl-diacetylchitobiosyldiphosphodolichol + 2 GDP  (cytoplasm)

14. Alpha-1,2 mannosyltransferase KTR1 (KTR1), EC 2.4.1.131
   beta-D-mannosyldiacetylchitobiosyldiphosphodolichol + 2 GDP-mannose -> alpha-D-mannosyl-beta-D-mannosyl-diacetylchitobiosyldiphosphodolichol + 2 GDP  (cytoplasm)

15. Mannosyltransferase KTR6 (KTR6), EC 2.4.1.131
   beta-D-mannosyldiacetylchitobiosyldiphosphodolichol + 2 GDP-mannose -> alpha-D-mannosyl-beta-D-mannosyl-diacetylchitobiosyldiphosphodolichol + 2 GDP  (cytoplasm)